Zeatin biosynthesis in Caldicellulosiruptor lactoaceticus 6A
Subsystem of Path2Models BMID000000141903, a genome-scale metabolic model of Caldicellulosiruptor lactoaceticus 6A. It holds 1 reaction and 1 gene.
The model assigns no subsystems; reactions are grouped by the KEGG pathway of their KEGG reaction, so a group may be only a fragment of its pathway. Arrows are two-way because the pipeline did not curate directions.

reaction | equation | compartment | EC | gene rule | PMID
MNXR59223_i: delta2-isopentenyl-diphosphate:tRNA isopentenyltransferase | Dimethylallyl diphosphate + polynucleotide ⇌ diphosphate(3-) + tRNA containing 6-isopentenyladenosine | intracellular | 2.5.1.75, 2.5.1.8 | Calla_0872 | -